Path2Models BMID000000141583: Ubiquinone and other terpenoid-quinone biosynthesis
Organism: Helicobacter felis (strain ATCC 49179 / NCTC 12436 / CS1)
11 reactions and 7 genes.
The model assigns no subsystems; reactions are grouped by the KEGG pathway of their KEGG reaction, so a group may be only a fragment of its pathway. Arrows are two-way because the pipeline did not curate directions.

1. 4-hydroxy-3-polyprenylbenzoate carboxy-lyase (MNXR59754_i), EC 4.1.1.-
   H(+) + 4-Hydroxy-3-polyprenylbenzoate <-> CO(2) + 2-Polyprenylphenol  (intracellular)
   Genes: HFELIS_RS01010 or HFELIS_RS09125

2. 3-octaprenyl-4-hydroxybenzoate carboxy-lyase (MNXR3978_i), EC 4.1.1.-
   H(+) + 4-hydroxy-3-octaprenylbenzoate <-> CO(2) + 2-octaprenylphenol  (intracellular)
   Genes: HFELIS_RS01010 or HFELIS_RS09125 or MetaCyc_GHMC_1458_MONOMER

3. R04987 (MNXR15867_i), EC 1.14.13.-
   3-(all-trans-octaprenyl)benzene-1,2-diol + H2O + NADP(+) <-> H(+) + 2-octaprenylphenol + dioxygen + NADPH  (intracellular)

4. R06859 (MNXR60302_i), EC 2.1.1.163
   H(+) + Phylloquinone + S-adenosyl-L-homocysteine <-> S-adenosyl-L-methionine + demethylphylloquinone  (intracellular)
   Genes: ubiE

5. S-adenosyl-L-methione:demethylmenaquinone methyltransferase (MNXR59755_i), EC 2.1.1.163
   H(+) + S-adenosyl-L-homocysteine + Menaquinone <-> S-adenosyl-L-methionine + 2-Demethylmenaquinone  (intracellular)
   Genes: ubiE

6. R08774 (MNXR60917_i), EC 2.1.1.201
   S-adenosyl-L-homocysteine + 2-Polyprenyl-3-methyl-6-methoxy-1,4-benzoquinone <-> S-adenosyl-L-methionine + 2-Polyprenyl-6-methoxy-1,4-benzoquinone  (intracellular)
   Genes: ubiE

7. methyltransferase (MNXR56039_i), EC 2.1.1.163, 2.1.1.201
   H(+) + S-adenosyl-L-homocysteine + 2-Octaprenyl-3-methyl-6-methoxy-1,4-benzoquinone <-> S-adenosyl-L-methionine + 6-methoxy-2-octaprenyl-1,4-benzoquinone  (intracellular)
   Genes: ubiE

8. S-adenosyl-L-methionine:3-(all-trans-octaprenyl)benzene-1,2-diol 2-O-methyltransferase (MNXR3953_i), EC 2.1.1.222, 2.1.1.64
   H(+) + 2-methoxy-6-(all-trans-octaprenyl)phenol + S-adenosyl-L-homocysteine <-> S-adenosyl-L-methionine + 3-(all-trans-octaprenyl)benzene-1,2-diol  (intracellular)

9. L-tyrosine:2-oxoglutarate aminotransferase (MNXR32524_i), EC 2.6.1.1, 2.6.1.5, 2.6.1.57, 2.6.1.9
   2-oxoglutarate + L-tyrosine zwitterion <-> 3-(4-hydroxyphenyl)pyruvate + L-glutamate  (intracellular)
   Genes: HFELIS_RS00565

10. Polyisopentenylpyrolinate:4-hydroxybenzoate nonaprenyltransferase (MNXR59756_i), EC 2.5.1.-, 2.5.1.39
   H(+) + diphosphate(3-) + 4-Hydroxy-3-polyprenylbenzoate <-> 4-hydroxybenzoate + all-trans-Polyprenyl diphosphate  (intracellular)
   Genes: mqnP

11. all-trans-octaprenyl-diphosphate:4-hydroxybenzoate 3-octaprenyltransferase (MNXR55621_i), EC 2.5.1.-, 2.5.1.39
   4-hydroxybenzoate + all-trans-Octaprenyl diphosphate <-> diphosphate(3-) + 4-hydroxy-3-octaprenylbenzoate  (intracellular)
   Genes: mqnP or MetaCyc_GHMC_1347_MONOMER

Genes: HFELIS_RS01010, HFELIS_RS09125, MetaCyc_GHMC_1458_MONOMER, mqnP, MetaCyc_GHMC_1347_MONOMER, ubiE, HFELIS_RS00565